One subsystem of AGORA2 Vibrio sinaloensis AD032, a genome-scale metabolic model of Vibrio sinaloensis AD032, version 2.01: 10 reactions and 8 genes.

1. DCMP Deaminase, EC 3.5.4.12
   dCMP + Water + proton <=> dUMP + Ammonium  (cytosol)
   Genes: RJ46_RS10740

2. 5-Nucleotidase (dUMP), EC 3.1.3.5, 3.1.3.89
   dUMP + Water => Deoxyuridine + hydrogenphosphate  (cytosol)
   Genes: (RJ46_RS07285 or RJ46_RS11930 or RJ46_RS03120) or RJ46_RS17970

3. 5-Nucleotidase (UMP), EC 3.1.3.5
   Water + UMP => hydrogenphosphate + Uridine  (cytosol)
   Genes: RJ46_RS03120 or RJ46_RS07285 or RJ46_RS11930

4. Pyrimidine-Nucleoside Phosphorylase (Uracil), EC 2.4.2.2, 2.4.2.3
   hydrogenphosphate + Uridine <=> alpha-D-Ribose 1-phosphate + uracil  (cytosol)
   Genes: RJ46_RS07080

5. 5-Nucleotidase (dCMP), EC 3.1.3.5, 3.1.3.89
   dCMP + Water => Deoxycytidine + hydrogenphosphate  (cytosol)
   Genes: RJ46_RS07285 or RJ46_RS11930 or RJ46_RS03120

6. Deoxycytidine Deaminase, EC 3.5.4.5
   Deoxycytidine + Water + proton => Deoxyuridine + Ammonium  (cytosol)
   Genes: RJ46_RS09975

7. 5-Nucleotidase (CMP), EC 3.1.3.5, 3.1.3.91
   CMP + Water => Cytidine + hydrogenphosphate  (cytosol)
   Genes: RJ46_RS03120 or RJ46_RS07285 or RJ46_RS11930

8. Cytidine Deaminase, EC 3.5.4.5
   Cytidine + Water + proton => Ammonium + Uridine  (cytosol)
   Genes: RJ46_RS09975

9. 5-Nucleotidase (dTMP), EC 3.1.3.35, 3.1.3.5, 3.1.3.89
   dTMP + Water => hydrogenphosphate + Thymidine  (cytosol)
   Genes: RJ46_RS07285 or RJ46_RS11930 or RJ46_RS03120

10. Thymidine Phosphorylase, EC 2.4.2.2, 2.4.2.4
   hydrogenphosphate + Thymidine <=> 2-Deoxy-D-ribose 1-phosphate + Thymine  (cytosol)
   Genes: RJ46_RS09355

Subsystem: Pyrimidine catabolism